Paenibacillus_graminis_C4D1M (opencobra/cobratoolbox): Tyrosine metabolism
Organism: Paenibacillus graminis
15 reactions and 43 genes.

reaction | equation | compartment | EC | gene rule | PMID
34DHOXPEGOX: 3, 4-Dihydroxyphenylethyleneglycol:NAD+ Oxidoreductase | 3,4-Dihydroxymandelaldehyde + H+ + NADH <=> 3,4-Dihydroxyphenylethyleneglycol + NAD+ | cytosol | 1.1.1.1 | g.1267.peg.3852 or g.1267.peg.3358 or g.1267.peg.6866 or g.1267.peg.6052 or g.1267.peg.1198 or g.1267.peg.3595 or g.1267.peg.2399 or g.1267.peg.4324 or g.1267.peg.3543 | -
3HLYTCL: 3-Hydroxy-L-Tyrosine Carboxy-Lyase | L-dopa + H+ => CO2 + dopaminium(1+) | cytosol | 4.1.1.28 | g.1267.peg.1046 | -
DCT: Dopachrome Tautomerase | L-dopachromate <=> 5,6-dihydroxyindole-2-carboxylate | cytosol | 5.3.3.12 | g.1267.peg.2540 | -
DHPDO: 3,4-dihydroxyphenylacetate 2,3-dioxygenase | (3,4-dihydroxyphenyl)acetate + O2 => 5-Carboxymethyl-2-hydroxymuconate semialdehyde + H+ | cytosol | 1.13.11.15 | g.1267.peg.2690 or g.1267.peg.2690 | -
4C2HM6SADH: 4 carboxy 2 hydroxymuconate 6 semialdehyde dehydrogenase | 5-Carboxymethyl-2-hydroxymuconate semialdehyde + H2O + NAD+ => 5-Carboxymethyl-2-hydroxymuconate + 2 H+ + NADH | cytosol | - | g.1267.peg.2962 | -
5CM2HMUDI: 5 carboxymethyl 2 hydroxymuconate delta isomerase | 5-Carboxymethyl-2-hydroxymuconate <=> 5-Carboxy-2-oxohept-3-enedioate | cytosol | - | g.1267.peg.2655 | -
5C2O3EDDC: 5 carboxy 2 oxohept 3 enedioate decarboxylation | 5-Carboxy-2-oxohept-3-enedioate + H+ => 2-Hydroxyhepta-2-4-dienedioate + CO2 | cytosol | - | g.1267.peg.2198 or g.1267.peg.2868 | -
HHDDI: 2-hydroxyhepta-2,4-diene-1,7-dioate isomerase | 2-Hydroxyhepta-2-4-dienedioate <=> 2-Oxohept-3-ene-1,7-dioate | cytosol | - | g.1267.peg.2198 or g.1267.peg.2868 | -
OHEDH: 2-oxo-hept-3-ene-1,7-dioate hydratase | 2-Oxohept-3-ene-1,7-dioate + H2O => 2,4-Dihydroxyhept-2-enedioate | cytosol | 4.2.1.- | g.1267.peg.2341 | -
PPND: prephenate dehydrogenase | NAD+ + Prephenate => 3-(4-hydroxyphenyl)pyruvate + CO2 + NADH | cytosol | 1.3.1.12 | g.1267.peg.3560 | -
34HPPOR: 4-Hydroxyphenylpyruvate:Oxygen Oxidoreductase | 3-(4-hydroxyphenyl)pyruvate + O2 => CO2 + homogentisate | cytosol | 1.13.11.27 | (g.1267.peg.3861 or g.1267.peg.608 or g.1267.peg.6503 or g.1267.peg.5959) or (g.1267.peg.3861 or g.1267.peg.608 or g.1267.peg.6503 or g.1267.peg.5959) | -
HGNTOR: Homogentisate:Oxygen 1, 2-Oxidoreductase (Decyclizing) | homogentisate + O2 => 4-maleylacetoacetate + H+ | cytosol | 1.13.11.5 | g.1267.peg.858 | -
TYRTA: Tyrosine Transaminase | 2-Oxoglutarate + L-tyrosine <=> 3-(4-hydroxyphenyl)pyruvate + L-glutamate(1-) | cytosol | 2.6.1.1, 2.6.1.5, 2.6.1.57 | (g.1267.peg.1659 or g.1267.peg.5866 or g.1267.peg.4384 or g.1267.peg.3664 or g.1267.peg.2449 or g.1267.peg.2552 or g.1267.peg.1482 or g.1267.peg.2253 or g.1267.peg.6008 or g.1267.peg.2435 or g.1267.peg.33 or g.1267.peg.2742 or g.1267.peg.6087 or g.1267.peg.3142 or g.1267.peg.6119 or g.1267.peg.2571 or g.1267.peg.1716) or ((g.1267.peg.619 or g.1267.peg.5863) and g.1267.peg.3921) | -
PPND2: PrephenateNADP+ oxidoreductase(decarboxylating) | NADP+ + Prephenate => 3-(4-hydroxyphenyl)pyruvate + CO2 + NADPH | cytosol | 1.3.1.13 | g.1267.peg.3560 | -
TYRCBOX: L-Tyrosine Carboxy-Lyase | H+ + L-tyrosine => CO2 + tyraminium | cytosol | 4.1.1.25, 4.1.1.28 | g.1267.peg.1046 | -